One subsystem of Path2Models BMID000000140837, a genome-scale metabolic model of Brucella abortus (strain S19): 5 reactions and 10 genes.
The model assigns no subsystems; reactions are grouped by the KEGG pathway of their KEGG reaction, so a group may be only a fragment of its pathway. Arrows are two-way because the pipeline did not curate directions.

- H2O + citraconate(2-) ⇌ D-erythro-3-methylmalate(2-) in the intracellular. R03898 (EC 4.2.1.35), encoded by BAbS19_I17870 or BAbS19_II03340.
- NADH(2-) + CO(2) + 2-oxobutanoate ⇌ D-erythro-3-methylmalate(2-) + NAD(+) in the intracellular. (2R,3S)-3-methylmalate:NAD+ oxidoreductase (EC 1.1.1.85, 1.1.1.n5), encoded by BAbS19_II03270.
- H2O + citraconate(2-) ⇌ D-citramalate(2-) in the intracellular. (R)-2-Methylmalate hydro-lyase (EC 4.2.1.35), encoded by BAbS19_I17870 or BAbS19_II03340.
- H(+) + 2 pyruvate ⇌ CO(2) + 2-acetyllactate in the intracellular. pyruvate:pyruvate acetaldehydetransferase (decarboxylating) (EC 2.2.1.6, 4.1.3.18), encoded by BAbS19_I13150 or BAbS19_I13160 or BAbS19_II02750 or MetaCyc_GHI6_1308_MONOMER or MetaCyc_GHI6_1309_MONOMER.
- CoA + itaconate(2-) + ATP ⇌ itaconyl-CoA(5-) + ADP + phosphate in the intracellular. Itaconate:CoA ligase (ADP-forming) (EC 6.2.1.5), encoded by BAbS19_I18060 or BAbS19_I18070.

Genes: BAbS19_I17870, BAbS19_II03340, BAbS19_II03270, BAbS19_I13150, BAbS19_I13160, BAbS19_II02750, MetaCyc_GHI6_1308_MONOMER, MetaCyc_GHI6_1309_MONOMER, BAbS19_I18060, BAbS19_I18070

Subsystem: C5-Branched dibasic acid metabolism